One subsystem of AGORA2 Campylobacter jejuni subsp jejuni 55037, a genome-scale metabolic model of Campylobacter jejuni subsp jejuni 55037, version 2.01: 19 reactions and 8 genes.

- 2-Demethylmenaquinone 8 + S-Adenosyl-L-methionine <=> S-Adenosyl-L-homocysteine + proton + Menaquinone 8 in the cytosol. S-adenosylmethione:2-demthylmenaquinone methyltransferase (menaquinone 8), encoded by 889218.3.234.peg.
- chorismate => 3-[(1-Carboxyvinyl)oxy]benzoate + Water in the cytosol. Chorismate dehydratase, encoded by 889218.3.89.peg.
- 3-[(1-Carboxyvinyl)oxy]benzoate + S-Adenosyl-L-methionine + Water => 6-Amino-6-deoxyfutalosine + Bicarbonate + L-methionine in the cytosol. Aminodeoxyfutalosine synthase, encoded by 889218.3.887.peg.
- 6-Amino-6-deoxyfutalosine + Water => Futalosinate + Ammonium in the cytosol. Aminodeoxyfutalosine deaminase, encoded by 889218.3.398.peg.
- Futalosinate + Water => Dehypoxanthine futalosinate + Hypoxanthine in the cytosol. Futalosine hydrolase, encoded by 889218.3.398.peg.
- S-Adenosyl-L-methionine + Dehypoxanthine futalosinate => Cyclic dehypoxanthine futalosine + 5-Deoxyadenosine + proton + L-methionine in the cytosol. Dehypoxanthine futalosine:S-adenosyl-L-methionine oxidoreductase (cyclizing), encoded by 889218.3.310.peg.
- Cyclic dehypoxanthine futalosine => 1,4-dihydroxy-6-naphthoate + D-Glyceraldehyde in the cytosol. 1,4-dihydroxy-6-naphthoate synthase (predicted reaction), encoded by 889218.3.498.peg.
- 1,4-dihydroxy-6-naphthoate + proton + all-trans-Octaprenyl diphosphate => 2-Demethylmenaquinol 8 + Carbon dioxide + Diphosphate in the cytosol. 1,4-dihydroxy-6-naphthoate octaprenyltransferase (predicted reaction), encoded by 889218.3.1115.peg or 889218.3.1467.peg.
- 2-Demethylmenaquinol 8 + S-Adenosyl-L-methionine => S-Adenosyl-L-homocysteine + proton + Menaquinol 8 in the cytosol. S-adenosylmethione:2-demthylmenaquinole methyltransferase (menaquinone 8) (EC 2.1.1.163), no gene assigned.
- 6-Amino-6-deoxyfutalosine + Water => Adenine + Dehypoxanthine futalosinate + proton in the cytosol. Aminodeoxyfutalosine nucleosidase, encoded by 889218.3.398.peg.
- chorismate => 4-hydroxybenzoate + Pyruvate in the cytosol. Chorismate pyruvate lyase (EC 4.1.3.40), no gene assigned.
- 4-hydroxybenzoate + all-trans-Octaprenyl diphosphate => 3-Octaprenyl-4-hydroxybenzoate + Diphosphate in the cytosol. Hydroxybenzoate octaprenyltransferase (EC 2.5.1.39), no gene assigned.
- 3-Octaprenyl-4-hydroxybenzoate + proton => 2-Octaprenylphenol + Carbon dioxide in the cytosol. Octaprenyl-hydroxybenzoate decarboxylase (EC 4.1.1.-), no gene assigned.
- 2-Octaprenylphenol + 2 ATP + 3 Water + Nicotinamide adenine dinucleotide => 2-Octaprenyl-6-hydroxyphenol + 2 ADP + 3 proton + Nicotinamide adenine dinucleotide - reduced + 2 hydrogenphosphate in the cytosol. 2-Octaprenylphenol hydroxylase (anaerobic), no gene assigned.
- 2-Octaprenyl-6-hydroxyphenol + S-Adenosyl-L-methionine => 2-Octaprenyl-6-methoxyphenol + S-Adenosyl-L-homocysteine + proton in the cytosol. 2-octaprenyl-6-hydroxyphenol methylase (EC 2.1.1.222, 2.1.1.64), no gene assigned.
- 2-Octaprenyl-6-methoxyphenol + 2 ATP + 3 Water + Nicotinamide adenine dinucleotide => 2-Octaprenyl-6-methoxy-1,4-benzoquinol + 2 ADP + 3 proton + Nicotinamide adenine dinucleotide - reduced + 2 hydrogenphosphate in the cytosol. 2-octaprenyl-6-methoxyphenol hydroxylase (anaerobic) (EC 1.14.13.-), no gene assigned.
- 2-Octaprenyl-6-methoxy-1,4-benzoquinol + S-Adenosyl-L-methionine => 2-Octaprenyl-3-methyl-6-methoxy- 1,4-benzoquinol + S-Adenosyl-L-homocysteine + proton in the cytosol. 2-Octaprenyl-6-methoxy-benzoquinol methylase (EC 2.1.1.201), no gene assigned.
- 2-Octaprenyl-3-methyl-6-methoxy- 1,4-benzoquinol + 2 ATP + 3 Water + Nicotinamide adenine dinucleotide => 2-Octaprenyl-3-methyl-5-hydroxy-6-methoxy-1,4-benzoquinol + 2 ADP + 3 proton + Nicotinamide adenine dinucleotide - reduced + 2 hydrogenphosphate in the cytosol. 2-Octaprenyl-3-methyl-6-methoxy-1,4-benzoquinol hydroxylase (anaerobic) (EC 1.14.13.-), no gene assigned.
- 2-Octaprenyl-3-methyl-5-hydroxy-6-methoxy-1,4-benzoquinol + S-Adenosyl-L-methionine => S-Adenosyl-L-homocysteine + proton + Ubiquinol-8 in the cytosol. 3-Dimethylubiquinonol 3-methyltransferase (EC 2.1.1.64), no gene assigned.

Genes: 889218.3.398.peg, 889218.3.887.peg, 889218.3.234.peg, 889218.3.89.peg, 889218.3.1115.peg, 889218.3.1467.peg, 889218.3.498.peg, 889218.3.310.peg

Subsystem: Ubiquinone and other terpenoid-quinone biosynthesis